One subsystem of iJDZ836_nc12v7 (ModelSEED/ModelSEEDDatabase), a genome-scale metabolic model of Neurospora crassa OR74A: 6 reactions and 28 genes.

1. ATPSYN-RXN, EC 3.6.3.14
   ATP [cytosol] + H2O [cytosol] + 3 H+ [cytosol] → phosphate [cytosol] + ADP [cytosol] + 4 H+ [extracellular space]
   Genes: NCU03544 or (vma-9 [NCU07681] and vph-1 [NCU03463] and vma-16 [NCU09747] and vma-11 [NCU00667] and vma-10 [NCU05118] and vma-8 [NCU08035] and vma-7 [NCU04387] and vma-6 [NCU03395] and vma-5 [NCU09897] and vma-4 [NCU07446] and vma-13 [NCU02746] and vma-3 [NCU01332] and vma-2 [NCU08515] and vma-1 [NCU01207])

2. ATPSYN-RXN, EC 3.6.3.14
   phosphate [cytosol] + ADP [cytosol] + 4 H+ [extracellular space] → ATP [cytosol] + H2O [cytosol] + 3 H+ [cytosol]
   Genes: NCU03544 or (vma-9 [NCU07681] and vph-1 [NCU03463] and vma-16 [NCU09747] and vma-11 [NCU00667] and vma-10 [NCU05118] and vma-8 [NCU08035] and vma-7 [NCU04387] and vma-6 [NCU03395] and vma-5 [NCU09897] and vma-4 [NCU07446] and vma-13 [NCU02746] and vma-3 [NCU01332] and vma-2 [NCU08515] and vma-1 [NCU01207])

3. ATPSYN-RXN, EC 3.6.3.14
   phosphate [mitochondrial lumen] + ADP [mitochondrial lumen] + 4 H+ [cytosol] → ATP [mitochondrial lumen] + H2O [mitochondrial lumen] + 3 H+ [mitochondrial lumen]
   Genes: (NCU00502 and NCU09119 and des [NCU00385] and NCU01606 and oli [NCU02250] and atp-2 [NCU05430] and atp-1 [NCU02514] and NCU00636 and NCU00644 and NCU03199 and NCU05220) or NCU04008 or NCU04481

4. ATPSYN-RXN, EC 3.6.3.14
   ATP [mitochondrial lumen] + H2O [mitochondrial lumen] + 3 H+ [mitochondrial lumen] → phosphate [mitochondrial lumen] + ADP [mitochondrial lumen] + 4 H+ [cytosol]
   Genes: (NCU00502 and NCU09119 and des [NCU00385] and NCU01606 and oli [NCU02250] and atp-2 [NCU05430] and atp-1 [NCU02514] and NCU00636 and NCU00644 and NCU03199 and NCU05220) or NCU04008 or NCU04481

5. ATPSYN-RXN, EC 3.6.3.14
   phosphate [cytosol] + ADP [cytosol] + 4 H+ [vacuolar lumen] → ATP [cytosol] + H2O [cytosol] + 3 H+ [cytosol]
   Genes: vma-9 [NCU07681] and vph-1 [NCU03463] and vma-16 [NCU09747] and vma-11 [NCU00667] and vma-10 [NCU05118] and vma-8 [NCU08035] and vma-7 [NCU04387] and vma-6 [NCU03395] and vma-5 [NCU09897] and vma-4 [NCU07446] and vma-13 [NCU02746] and vma-3 [NCU01332] and vma-2 [NCU08515] and vma-1 [NCU01207]

6. ATPSYN-RXN, EC 3.6.3.14
   ATP [cytosol] + H2O [cytosol] + 3 H+ [cytosol] → phosphate [cytosol] + ADP [cytosol] + 4 H+ [vacuolar lumen]
   Genes: vma-9 [NCU07681] and vph-1 [NCU03463] and vma-16 [NCU09747] and vma-11 [NCU00667] and vma-10 [NCU05118] and vma-8 [NCU08035] and vma-7 [NCU04387] and vma-6 [NCU03395] and vma-5 [NCU09897] and vma-4 [NCU07446] and vma-13 [NCU02746] and vma-3 [NCU01332] and vma-2 [NCU08515] and vma-1 [NCU01207]

Genes: NCU03544, vma-9, vph-1, vma-16, vma-11, vma-10, vma-8, vma-7, vma-6, vma-5, vma-4, vma-13, vma-3, vma-2, vma-1, NCU00502, NCU09119, des, NCU01606, oli, atp-2, atp-1, NCU00636, NCU00644, NCU03199, NCU05220, NCU04008, NCU04481

Subsystem: PWY2T-2574,PWY2T-15,PWY2T-14